AGORA2 Helicobacter pylori PeCan4: CoA synthesis
Organism: Helicobacter pylori PeCan4
11 reactions and 10 genes.
Reactions are grouped by the subsystem they have in other AGORA2 strains.

1. acyl-carrier protein synthase, EC 2.7.8.7
   apoprotein + CoA => acyl carrier protein + H+ + adenosine 3,5-bismonophosphate(4-)  (cytoplasm)
   Genes: HPPC_RS03895

2. 3-methyl-2-oxobutanoate hydroxymethyltransferase, EC 2.1.2.11
   3-methyl-2-oxobutanoate + H2O + 5,10-Methylenetetrahydrofolate => 2-Dehydropantoate + 5,6,7,8-Tetrahydrofolate  (cytoplasm)
   Genes: 765963.4.405.peg

3. 2 dehydropantoate 2 reductase, EC 1.1.1.169
   2-Dehydropantoate + H+ + NADPH <=> NADP+ + (R)-Pantoate  (cytoplasm)
   Genes: WP_001207749.1 or HPPC_RS01630

4. pantothenate synthase, EC 6.3.2.1
   beta-alanine + ATP + (R)-Pantoate => AMP + H+ + (R)-Pantothenate + Diphosphate  (cytoplasm)
   Genes: 765963.4.6.peg

5. Pantothenate Kinase, EC 2.7.1.33
   ATP + (R)-Pantothenate => D-4-Phosphopantothenate + ADP + H+  (cytoplasm)
   Genes: 765963.4.880_9.peg

6. Phosphopantothenate-Cysteine Ligase, EC 6.3.2.-, 6.3.2.5
   D-4-Phosphopantothenate + ATP + L-cysteine => N-((R)-4-Phosphopantothenoyl)-L-cysteine + AMP + H+ + Diphosphate  (cytoplasm)
   Genes: HPPC_RS04075

7. Phosphopantothenoylcysteine Decarboxylase, EC 4.1.1.36
   N-((R)-4-Phosphopantothenoyl)-L-cysteine + H+ => CO2 + Pantetheine 4-phosphate  (cytoplasm)
   Genes: 765963.4.861.peg

8. Phosphopantetheine Adenylyltransferase (Ec 2.7.7.3)
   ATP + H+ + Pantetheine 4-phosphate => Dephospho-CoA + Diphosphate  (cytoplasm)
   Genes: 765963.4.1465_15.peg

9. Dephospho Coenzyme A Kinase, EC 2.7.1.24
   ATP + Dephospho-CoA => ADP + CoA + H+  (cytoplasm)
   Genes: 765963.4.851_12.peg

10. ATP:Pantothenate 4-Phosphotransferase, EC 2.7.1.33
   ATP + pantetheine <=> ADP + H+ + Pantetheine 4-phosphate  (cytoplasm)
   Genes: 765963.4.880_9.peg

11. (R)-4-Phosphopantothenate:L-Cysteine Ligase Ec:6.3.2.5
   D-4-Phosphopantothenate + CTP + L-cysteine => N-((R)-4-Phosphopantothenoyl)-L-cysteine + CMP + H+ + Diphosphate  (cytoplasm)
   Genes: 765963.4.861.peg